AGORA2 Aerococcus viridans ATCC 11563: Methionine and cysteine metabolism
Organism: Aerococcus viridans ATCC 11563
21 reactions and 25 genes.

- 5 Methyltetrahydropteroyltri L glutamate + S-Adenosyl-L-homocysteine + H+ <=> S-Adenosyl-L-methionine + Tetrahydropteroyltri L glutamate in the cytosol. Methyltransferase (EC 2.1.1.-), encoded by g.2789.peg.854 or g.2789.peg.983. MetaNetX MNXR29256.
- S-Adenosyl-L-homocysteine + H2O <=> Adenine + S-Ribosyl-L-homocysteine in the cytosol. S-adenosylhomocysteine nucleosidase reversible (EC 3.2.2.9), encoded by g.2789.peg.418 and g.2789.peg.418. MetaNetX MNXR579.
- S-Ribosyl-L-homocysteine => 4,5-dihydroxy-2,3-pentanedione + L-homocysteine in the cytosol. S-ribosylhomocysteine cleavage enzyme (EC 4.4.1.21), encoded by g.2789.peg.45. MetaNetX MNXR4623.
- O-Acetyl-L-homoserine + Reduced thioredoxin + thiosulfate(2-) <=> Acetate + H+ + L-homocysteine + Sulfite + Oxidized thioredoxin in the cytosol. O-Acetyl-L-homoserine acetate-lyase (EC 2.5.1.49), encoded by 655812.3.peg.327. MetaNetX MNXR93985.
- O-Acetyl-L-serine + Reduced thioredoxin + thiosulfate(2-) <=> Acetate + L-cysteine + H+ + Sulfite + Oxidized thioredoxin in the cytosol. cysteine synthase (Thiosulfate) (EC 2.5.1.47), encoded by 655812.3.peg.322 or 655812.3.peg.698 or 655812.3.peg.859. MetaNetX MNXR82091.
- O-Acetyl-L-homoserine + L-cysteine => Acetate + L-cystathionine + H+ in the cytosol. O-Acetyl-L-homoserine succinate-lyase (adding cysteine) (EC 2.5.1.48), encoded by 655812.3.796.peg. MetaNetX MNXR79604.
- L-cystathionine + H2O => L-homocysteine + Ammonium + Pyruvate in the cytosol. cystathionine b-lyase (EC 4.4.1.8), encoded by 655812.3.7_12.peg. MetaNetX MNXR93712.
- L-homocysteine + L-serine => L-cystathionine + H2O in the cytosol. Cystathionine Beta-Synthase (EC 4.2.1.22), encoded by 655812.3.322_5.peg or 655812.3.698_5.peg or 655812.3.859_5.peg. Rhea 10115; KEGG R01290; MetaNetX MNXR97019.
- L-cysteine + O-Succinyl-L-homoserine <=> L-cystathionine + H+ + Succinate in the cytosol. O-succinylhomoserine lyase reversible (EC 4.2.99.9), encoded by 655812.3.peg.796. MetaNetX MNXR15065.
- H2O + O-Succinyl-L-homoserine <=> 2-Oxobutanoate + H+ + Ammonium + Succinate in the cytosol. O-succinylhomoserine lyase (elimination), reversible (EC 4.2.99.9), no gene assigned. MetaNetX MNXR84197.
- 5 Methyltetrahydropteroyltri L glutamate + L-homocysteine => L-methionine + Tetrahydropteroyltri L glutamate in the cytosol. 5 methyltetrahydropteroyltriglutamate homocysteine S methyltransferase (EC 2.1.1.14), encoded by 655812.3.1284_18.peg. MetaNetX MNXR7613.
- ATP + H2O + L-methionine => S-Adenosyl-L-methionine + phosphate + Diphosphate in the cytosol. Methionine Adenosyltransferase (EC 2.5.1.6), encoded by g.2789.peg.1608. Rhea 21083; KEGG R00177; MetaNetX MNXR101407.
- L-Methionine Sulfoxide + Reduced thioredoxin <=> H2O + L-methionine + Oxidized thioredoxin in the cytosol. L-methionine-S-oxide reductase, reversible (EC 1.8.4.13, 1.8.4.14), encoded by g.2789.peg.4. MetaNetX MNXR83306.
- O-Acetyl-L-homoserine + Hydrogen sulfide => Acetate + H+ + L-homocysteine in the cytosol. O-acetylhomoserine (thiol)-lyase (EC 2.5.1.49), encoded by 655812.3.327.peg. MetaNetX MNXR30666.
- L-homoserine + Succinyl-CoA => CoA + O-Succinyl-L-homoserine in the cytosol. homoserine O-succinyltransferase (EC 2.3.1.46), encoded by 655812.3.269.peg. MetaNetX MNXR3051.
- Hydrogen sulfide + O-Succinyl-L-homoserine => H+ + L-homocysteine + Succinate in the cytosol. O-succinylhomoserine lyase (H2S), irreversible (EC 4.2.99.9), encoded by 655812.3.peg.796. MetaNetX MNXR32404.
- H2O + O-Succinyl-L-homoserine => 2-Oxobutanoate + H+ + Ammonium + Succinate in the cytosol. O-succinylhomoserine lyase (elimination), encoded by g.2789.peg.1146.
- 3-Mercaptolactate + NAD+ <=> H+ + 3-mercaptopyruvate + NADH in the cytosol. 3-Mercaptolactate:NAD+ Oxidoreductase (EC 1.1.1.27), encoded by g.2789.peg.440 or g.2789.peg.1435. MetaNetX MNXR69411.
- Acetyl-CoA + L-serine => O-Acetyl-L-serine + CoA in the cytosol. Serine acetyltransferase (EC 2.3.1.30), encoded by 655812.3.697_1.peg or 655812.3.749_4.peg. MetaNetX MNXR4808.
- O-Acetyl-L-serine + Hydrogen sulfide => Acetate + L-cysteine + H+ in the cytosol. cysteine synthase (EC 2.5.1.47), encoded by 655812.3.322_5.peg or 655812.3.698_5.peg or 655812.3.859_5.peg. MetaNetX MNXR30965.
- 2-keto-4-methylthiobutyrate + L-glutamate => 2-Oxoglutarate + L-methionine in the cytosol. 2-keto-4-methylthiobutyrate transamination (EC 2.6.1.5, 2.6.1.57), encoded by g.2789.peg.1093. KEGG R07396; MetaNetX MNXR95923.

Genes: g.2789.peg.854, g.2789.peg.983, g.2789.peg.418, 655812.3.327.peg, 655812.3.peg.327, 655812.3.322_5.peg, 655812.3.698_5.peg, 655812.3.859_5.peg, 655812.3.peg.322, 655812.3.peg.698, 655812.3.peg.859, 655812.3.7_12.peg, 655812.3.269.peg, g.2789.peg.440, g.2789.peg.1435, g.2789.peg.1608, 655812.3.796.peg, g.2789.peg.4, 655812.3.1284_18.peg, g.2789.peg.45, 655812.3.697_1.peg, 655812.3.749_4.peg, 655812.3.peg.796, g.2789.peg.1146, g.2789.peg.1093